MAGs_co_1157 (ParkinsonLab/ChickenGIT_modeling): adenosine deoxyribonucleotides de novo biosynthesis II
Organism: an organism or community that the file does not name
5 reactions.

reaction | equation | compartment | EC | gene rule | PMID
rxn05231_c0: 2'-Deoxyadenosine 5'-diphosphate:oxidized-thioredoxin 2'-oxidoreductase | ADP + trdrd => H2O + dADP + trdox | cytosol | 1.17.4.1 | - | -
rxn06641_c0: 2'-Deoxyribonucleoside diphosphate:oxidized-thioredoxin 2'-oxidoreductase | H2O + trdox + 2'-Deoxyribonucleoside diphosphate <=> trdrd + Ribonucleoside diphosphate | cytosol | 1.17.4.1 | - | -
rxn05233_c0: 2'-Deoxyguanosine 5'-diphosphate:oxidized-thioredoxin 2'-oxidoreductase | GDP + trdrd => H2O + trdox + dGDP | cytosol | 1.17.4.1 | - | -
rxn06075_c0: 2'-Deoxyuridine 5'-diphosphate:oxidized-thioredoxin 2'-oxidoreductase | trdrd + UDP => H2O + trdox + dUDP | cytosol | 1.17.4.1 | - | -
rxn06076_c0: 2'-Deoxycytidine diphosphate:oxidized-thioredoxin 2'-oxidoreductase | trdrd + CDP => H2O + trdox + dCDP | cytosol | 1.17.4.1 | - | -